Other Amino Acid Metabolism in an organism or community that the file does not name
Subsystem of SRR9222181.asm1 (Gibbons-Lab/2021_microbiome_course_data), a genome-scale metabolic model of an organism or community that the file does not name. It holds 3 reactions and 5 genes.
The model file names no subsystems; reactions are grouped by the subsystem or pathway that their identifiers have in BiGG, VMH, KEGG or MetaCyc, so a group may be only a fragment of its pathway.

1. Amidase (AMID4), EC 3.5.1.4
   Acetamide + H2O => Acetate + Ammonium  (cytosol)
   Genes: k141_317_6 or k141_7_55

2. Choline dehydrogenase (CHOLD), EC 1.1.1.1
   Choline + NAD+ => Betaine aldehyde + H+ + NADH  (cytosol)
   Genes: k141_610_3 or k141_653_31

3. G glutamyltransferase (GTMLT), EC 2.3.2.2
   L-Alanine + Reduced glutathione => Cys Gly + 5 L Glutamyl L alanine  (cytosol)
   Genes: k141_268_4